One subsystem of The Consensus Genome-Scale Metabolic Model of Yeast (hongzhonglu/digital_cell_course), a genome-scale metabolic model of Saccharomyces cerevisiae S288C: 72 reactions and 3 genes.

1. laurate transport, cytoplasm-ER membrane
   laurate [cytoplasm] ⇌ laurate [endoplasmic reticulum membrane]
   MetaNetX MNXR135773

2. myristate transport, cytoplasm-ER membrane
   myristate [cytoplasm] ⇌ myristate [endoplasmic reticulum membrane]
   MetaNetX MNXR128297

3. palmitate transport, cytoplasm-ER membrane
   palmitate [cytoplasm] ⇌ palmitate [endoplasmic reticulum membrane]
   MetaNetX MNXR99101

4. palmitoleate transport, cytoplasm-ER membrane
   palmitoleate [cytoplasm] ⇌ palmitoleate [endoplasmic reticulum membrane]

5. stearate transport, cytoplasm-ER membrane
   stearate [cytoplasm] ⇌ stearate [endoplasmic reticulum membrane]
   MetaNetX MNXR99109

6. oleate transport, cytoplasm-ER membrane
   oleate [cytoplasm] ⇌ oleate [endoplasmic reticulum membrane]
   MetaNetX MNXR99110

7. malonyl-CoA transport, cytoplasm-ER membrane
   malonyl-CoA [cytoplasm] ⇌ malonyl-CoA [endoplasmic reticulum membrane]

8. lauroyl-CoA transport, cytoplasm-ER membrane
   lauroyl-CoA [cytoplasm] ⇌ lauroyl-CoA [endoplasmic reticulum membrane]

9. myristoyl-CoA transport, cytoplasm-ER membrane
   myristoyl-CoA [cytoplasm] ⇌ myristoyl-CoA [endoplasmic reticulum membrane]

10. palmitoyl-CoA transport, cytoplasm-ER membrane
   palmitoyl-CoA [cytoplasm] ⇌ palmitoyl-CoA [endoplasmic reticulum membrane]
   MetaNetX MNXR103046

11. palmitoleoyl-CoA transport, cytoplasm-ER membrane
   palmitoleoyl-CoA(4-) [cytoplasm] ⇌ palmitoleoyl-CoA(4-) [endoplasmic reticulum membrane]

12. stearoyl-CoA transport, cytoplasm-ER membrane
   stearoyl-CoA [cytoplasm] ⇌ stearoyl-CoA [endoplasmic reticulum membrane]
   MetaNetX MNXR104598

13. oleoyl-CoA transport, cytoplasm-ER membrane
   oleoyl-CoA [cytoplasm] ⇌ oleoyl-CoA [endoplasmic reticulum membrane]
   MetaNetX MNXR128426

14. icosanoyl-CoA transport, cytoplasm-ER membrane
   icosanoyl-CoA [cytoplasm] ⇌ icosanoyl-CoA [endoplasmic reticulum membrane]

15. docosanoyl-CoA transport, cytoplasm-ER membrane
   docosanoyl-CoA [cytoplasm] ⇌ docosanoyl-CoA [endoplasmic reticulum membrane]

16. tetracosanoyl-CoA transport, cytoplasm-ER membrane
   tetracosanoyl-CoA [cytoplasm] ⇌ tetracosanoyl-CoA [endoplasmic reticulum membrane]
   MetaNetX MNXR137463

17. hexacosanoyl-CoA transport, cytoplasm-ER membrane
   hexacosanoyl-CoA [cytoplasm] ⇌ hexacosanoyl-CoA [endoplasmic reticulum membrane]
   MetaNetX MNXR124347

18. H+ transport, cytoplasm-ER membrane
   H+ [cytoplasm] ⇌ H+ [endoplasmic reticulum membrane]
   MetaNetX MNXR100765

19. H2O transport, cytoplasm-ER membrane
   H2O [cytoplasm] ⇌ H2O [endoplasmic reticulum membrane]
   Genes: AQY2 [YLL052C] or AQY1 [YPR192W]
   MetaNetX MNXR98641

20. CO2 transport, cytoplasm-ER membrane
   CO2 [cytoplasm] ⇌ CO2 [endoplasmic reticulum membrane]
   MetaNetX MNXR96810

21. coenzyme A transport, cytoplasm-ER membrane
   CoA [cytoplasm] ⇌ CoA [endoplasmic reticulum membrane]
   MetaNetX MNXR96815

22. NADPH transport, cytoplasm-ER membrane
   NADPH [cytoplasm] ⇌ NADPH [endoplasmic reticulum membrane]
   MetaNetX MNXR101894

23. NADP(+) transport, cytoplasm-ER membrane
   NADP(+) [cytoplasm] ⇌ NADP(+) [endoplasmic reticulum membrane]
   MetaNetX MNXR101896

24. O2 transport, cytoplasm-ER membrane
   oxygen [cytoplasm] ⇌ oxygen [endoplasmic reticulum membrane]
   MetaNetX MNXR102090

25. NADH transport, cytoplasm-ER membrane
   NADH [cytoplasm] ⇌ NADH [endoplasmic reticulum membrane]
   MetaNetX MNXR101881

26. NAD transport, cytoplasm-ER membrane
   NAD [cytoplasm] ⇌ NAD [endoplasmic reticulum membrane]
   MetaNetX MNXR101900

27. glycerol 3-phosphate transport, cytoplasm-ER membrane
   glycerol 3-phosphate [cytoplasm] ⇌ glycerol 3-phosphate [endoplasmic reticulum membrane]
   MetaNetX MNXR100308

28. dihydroxyacetone phosphate transport, cytoplasm-ER membrane
   dihydroxyacetone phosphate [cytoplasm] ⇌ dihydroxyacetone phosphate [endoplasmic reticulum membrane]
   MetaNetX MNXR97366

29. diphosphate transport, cytoplasm-ER membrane
   diphosphate [cytoplasm] ⇌ diphosphate [endoplasmic reticulum membrane]
   MetaNetX MNXR103112

30. phosphate transport, cytoplasm-ER membrane
   phosphate [cytoplasm] ⇌ phosphate [endoplasmic reticulum membrane]
   MetaNetX MNXR102871

31. CTP transport, cytoplasm-ER membrane
   CTP [cytoplasm] ⇌ CTP [endoplasmic reticulum membrane]
   MetaNetX MNXR96946

32. CDP transport, cytoplasm-ER membrane
   CDP [cytoplasm] ⇌ CDP [endoplasmic reticulum membrane]
   MetaNetX MNXR96562

33. CMP transport, cytoplasm-ER membrane
   CMP [cytoplasm] ⇌ CMP [endoplasmic reticulum membrane]
   MetaNetX MNXR96806

34. CDP-ethanolamine transport, cytoplasm-ER membrane
   CDP-ethanolamine [cytoplasm] ⇌ CDP-ethanolamine [endoplasmic reticulum membrane]

35. CDP-choline transport, cytoplasm-ER membrane
   CDP-choline [cytoplasm] ⇌ CDP-choline [endoplasmic reticulum membrane]
   MetaNetX MNXR105436

36. ATP transport, cytoplasm-ER membrane
   ATP [cytoplasm] ⇌ ATP [endoplasmic reticulum membrane]
   MetaNetX MNXR96140

37. AMP transport, cytoplasm-ER membrane
   AMP [cytoplasm] ⇌ AMP [endoplasmic reticulum membrane]
   MetaNetX MNXR95830

38. L-serine transport, cytoplasm-ER membrane
   L-serine [cytoplasm] ⇌ L-serine [endoplasmic reticulum membrane]
   Genes: GAP1 [YKR039W]
   MetaNetX MNXR104354

39. myo-inositol transport, cytoplasm-ER membrane
   myo-inositol [cytoplasm] ⇌ myo-inositol [endoplasmic reticulum membrane]
   MetaNetX MNXR100848

40. S-adenosyl-L-methionine transport, cytoplasm-ER membrane
   S-adenosyl-L-methionine [cytoplasm] ⇌ S-adenosyl-L-methionine [endoplasmic reticulum membrane]
   MetaNetX MNXR95809

41. S-adenosyl-L-homocysteine transport, cytoplasm-ER membrane
   S-adenosyl-L-homocysteine [cytoplasm] ⇌ S-adenosyl-L-homocysteine [endoplasmic reticulum membrane]
   MetaNetX MNXR95626

42. episterol transport, cytoplasm-ER membrane
   episterol [cytoplasm] ⇌ episterol [endoplasmic reticulum membrane]
   MetaNetX MNXR97944

43. fecosterol transport, cytoplasm-ER membrane
   fecosterol [cytoplasm] ⇌ fecosterol [endoplasmic reticulum membrane]
   MetaNetX MNXR99529

44. lanosterol transport, cytoplasm-ER membrane
   lanosterol [cytoplasm] ⇌ lanosterol [endoplasmic reticulum membrane]
   MetaNetX MNXR101014

45. ergosterol transport, cytoplasm-ER membrane
   ergosterol [cytoplasm] ⇌ ergosterol [endoplasmic reticulum membrane]
   MetaNetX MNXR97950

46. zymosterol transport, cytoplasm-ER membrane
   zymosterol [cytoplasm] ⇌ zymosterol [endoplasmic reticulum membrane]
   MetaNetX MNXR105285

47. diglyceride (1-16:0, 2-16:1) transport, cytoplasm-ER membrane
   diglyceride (1-16:0, 2-16:1) [cytoplasm] ⇌ diglyceride (1-16:0, 2-16:1) [endoplasmic reticulum membrane]

48. diglyceride (1-16:1, 2-16:1) transport, cytoplasm-ER membrane
   diglyceride (1-16:1, 2-16:1) [cytoplasm] ⇌ diglyceride (1-16:1, 2-16:1) [endoplasmic reticulum membrane]

49. diglyceride (1-18:0, 2-16:1) transport, cytoplasm-ER membrane
   diglyceride (1-18:0, 2-16:1) [cytoplasm] ⇌ diglyceride (1-18:0, 2-16:1) [endoplasmic reticulum membrane]

50. diglyceride (1-18:1, 2-16:1) transport, cytoplasm-ER membrane
   diglyceride (1-18:1, 2-16:1) [cytoplasm] ⇌ diglyceride (1-18:1, 2-16:1) [endoplasmic reticulum membrane]

51. diglyceride (1-16:0, 2-18:1) transport, cytoplasm-ER membrane
   diglyceride (1-16:0, 2-18:1) [cytoplasm] ⇌ diglyceride (1-16:0, 2-18:1) [endoplasmic reticulum membrane]

52. diglyceride (1-16:1, 2-18:1) transport, cytoplasm-ER membrane
   diglyceride (1-16:1, 2-18:1) [cytoplasm] ⇌ diglyceride (1-16:1, 2-18:1) [endoplasmic reticulum membrane]

53. diglyceride (1-18:0, 2-18:1) transport, cytoplasm-ER membrane
   diglyceride (1-18:0, 2-18:1) [cytoplasm] ⇌ diglyceride (1-18:0, 2-18:1) [endoplasmic reticulum membrane]

54. diglyceride (1-18:1, 2-18:1) transport, cytoplasm-ER membrane
   diglyceride (1-18:1, 2-18:1) [cytoplasm] ⇌ diglyceride (1-18:1, 2-18:1) [endoplasmic reticulum membrane]

55. 1-phosphatidyl-1D-myo-inositol (1-16:0, 2-16:1) transport, cytoplasm-ER membrane
   1-phosphatidyl-1D-myo-inositol (1-16:0, 2-16:1) [cytoplasm] ⇌ 1-phosphatidyl-1D-myo-inositol (1-16:0, 2-16:1) [endoplasmic reticulum membrane]

56. 1-phosphatidyl-1D-myo-inositol (1-16:1, 2-16:1) transport, cytoplasm-ER membrane
   1-phosphatidyl-1D-myo-inositol (1-16:1, 2-16:1) [cytoplasm] ⇌ 1-phosphatidyl-1D-myo-inositol (1-16:1, 2-16:1) [endoplasmic reticulum membrane]

57. 1-phosphatidyl-1D-myo-inositol (1-18:0, 2-16:1) transport, cytoplasm-ER membrane
   1-phosphatidyl-1D-myo-inositol (1-18:0, 2-16:1) [cytoplasm] ⇌ 1-phosphatidyl-1D-myo-inositol (1-18:0, 2-16:1) [endoplasmic reticulum membrane]

58. 1-phosphatidyl-1D-myo-inositol (1-18:1, 2-16:1) transport, cytoplasm-ER membrane
   1-phosphatidyl-1D-myo-inositol (1-18:1, 2-16:1) [cytoplasm] ⇌ 1-phosphatidyl-1D-myo-inositol (1-18:1, 2-16:1) [endoplasmic reticulum membrane]

59. 1-phosphatidyl-1D-myo-inositol (1-16:0, 2-18:1) transport, cytoplasm-ER membrane
   1-phosphatidyl-1D-myo-inositol (1-16:0, 2-18:1) [cytoplasm] ⇌ 1-phosphatidyl-1D-myo-inositol (1-16:0, 2-18:1) [endoplasmic reticulum membrane]

60. 1-phosphatidyl-1D-myo-inositol (1-16:1, 2-18:1) transport, cytoplasm-ER membrane
   1-phosphatidyl-1D-myo-inositol (1-16:1, 2-18:1) [cytoplasm] ⇌ 1-phosphatidyl-1D-myo-inositol (1-16:1, 2-18:1) [endoplasmic reticulum membrane]

61. 1-phosphatidyl-1D-myo-inositol (1-18:0, 2-18:1) transport, cytoplasm-ER membrane
   1-phosphatidyl-1D-myo-inositol (1-18:0, 2-18:1) [cytoplasm] ⇌ 1-phosphatidyl-1D-myo-inositol (1-18:0, 2-18:1) [endoplasmic reticulum membrane]

62. 1-phosphatidyl-1D-myo-inositol (1-18:1, 2-18:1) transport, cytoplasm-ER membrane
   1-phosphatidyl-1D-myo-inositol (1-18:1, 2-18:1) [cytoplasm] ⇌ 1-phosphatidyl-1D-myo-inositol (1-18:1, 2-18:1) [endoplasmic reticulum membrane]

63. sn-glycero-3-phosphocholine transport, ER membrane-cytoplasm
   sn-glycero-3-phosphocholine [endoplasmic reticulum membrane] ⇌ sn-glycero-3-phosphocholine [cytoplasm]
   MetaNetX MNXR99874

64. ergosterol ester transport, ER membrane-cytoplasm
   ergosterol ester backbone [endoplasmic reticulum membrane] ⇌ ergosterol ester backbone [cytoplasm]
   Note: pseudo-reaction part of the SLIMEr formalism (PR #112); units in mg/gDWh

65. phosphatidyl-L-serine transport, ER membrane-cytoplasm
   phosphatidyl-L-serine backbone [endoplasmic reticulum membrane] ⇌ phosphatidyl-L-serine backbone [cytoplasm]
   MetaNetX MNXR103315
   Note: pseudo-reaction part of the SLIMEr formalism (PR #112); units in mg/gDWh

66. phosphatidylcholine transport, ER membrane-cytoplasm
   phosphatidylcholine backbone [endoplasmic reticulum membrane] ⇌ phosphatidylcholine backbone [cytoplasm]
   MetaNetX MNXR102406
   Note: pseudo-reaction part of the SLIMEr formalism (PR #112); units in mg/gDWh

67. phosphatidylethanolamine transport, ER membrane-cytoplasm
   phosphatidylethanolamine backbone [endoplasmic reticulum membrane] ⇌ phosphatidylethanolamine backbone [cytoplasm]
   MetaNetX MNXR102505
   Note: pseudo-reaction part of the SLIMEr formalism (PR #112); units in mg/gDWh

68. triglyceride transport, ER membrane-cytoplasm
   triglyceride backbone [endoplasmic reticulum membrane] ⇌ triglyceride backbone [cytoplasm]
   MetaNetX MNXR104713
   Note: pseudo-reaction part of the SLIMEr formalism (PR #112); units in mg/gDWh

69. phosphatidate transport
   phosphatidate backbone [endoplasmic reticulum membrane] → phosphatidate backbone [cytoplasm]
   Note: pseudo-reaction part of the SLIMEr formalism (PR #112); units in mg/gDWh

70. diglyceride transport
   diglyceride backbone [endoplasmic reticulum membrane] → diglyceride backbone [cytoplasm]
   Note: pseudo-reaction part of the SLIMEr formalism (PR #112); units in mg/gDWh

71. sn-2-acyl-1-lysophosphatidylinositol transport
   sn-2-acyl-1-lysophosphatidylinositol backbone [endoplasmic reticulum membrane] → sn-2-acyl-1-lysophosphatidylinositol backbone [cytoplasm]
   Note: pseudo-reaction part of the SLIMEr formalism (PR #112); units in mg/gDWh

72. ATP transport, EC 2.7.4.6
   ATP [cytoplasm] + ADP [endoplasmic reticulum membrane] ⇌ ADP [cytoplasm] + ATP [endoplasmic reticulum membrane]
   MetaNetX MNXR96123
   Note: added after Gapfilling (PR #185); rhea:34999; unknown transporter

Genes: AQY2, AQY1, GAP1

Subsystem: Transport [c, erm]